minNW_allOutput (diCenzo-GC/Tn-Core): beta-Alanine metabolism
Organism: an organism or community that the file does not name
4 reactions.
The model file names no subsystems; reactions are grouped by the subsystem or pathway that their identifiers have in BiGG, VMH, KEGG or MetaCyc, so a group may be only a fragment of its pathway.

reaction | equation | compartment | EC | gene rule | PMID
rxn00656_c0: L-Alanine:3-oxopropanoate aminotransferase | L-Alanine + 3-Oxopropanoate ⇌ Pyruvate + beta-Alanine | cytosol | 2.6.1.18 | - | -
rxn01791_c0: Pantoate beta alanine ligase AMP forming | ATP + beta-Alanine + Pantoate → PPi + AMP + PAN | cytosol | 6.3.2.1 | - | -
rxn00501_c0: 3-Oxopropanoate:NAD+ oxidoreductase (decarboxylating, | CoA + NAD + 3-Oxopropanoate ⇌ CO2 + Acetyl-CoA + NADH | cytosol | 1.2.1.18, 1.2.1.27 | - | -
rxn00174: Malonyl-CoA carboxy-lyase | H+ + Malonyl-CoA ⇌ CO2 + Acetyl-CoA | cytosol | 4.1.1.9 | - | -